One subsystem of BPE_RA11 (Devlin-Moyer/macaw), a genome-scale metabolic model of an organism or community that the file does not name: 4 reactions and 8 genes.

1. 2,5-dihydroxypyridine dioxygenase, EC 1.13.11.9
   2,5-dihydroxypyridine + oxygen → N-formylmaleamate + H+  (system)
   Genes: BP0581 or BP1957

2. 3-succinoylpyridine monooxygenase
   an oxidized electron carrier + 4-oxo-4-(3-pyridyl)-butanoate + H2O → 6-hydroxy-3-succinoyl-pyridine + A(H2)  (system)
   Genes: BP0590 or BP0592

3. maleamate amidohydrolase, EC 3.5.1.107
   maleamate + H2O → ammonium + maleate  (system)
   Genes: BP0582 or BP1958

4. maleate isomerase;maleate cis-trans isomerase, EC 5.2.1.1
   maleate ⇌ fumarate  (system)
   Genes: BP0579 or BP1955

Genes: BP0581, BP1957, BP0579, BP1955, BP0590, BP0592, BP0582, BP1958

Subsystem: nicotine degradation II (pyrrolidine pathway)